myo-inositol biosynthesis in Pseudomonas putida KT2440
Subsystem of Generated from BioCyc Pathway/Genome Database (SystemsBioinformatics/pub-data), a genome-scale metabolic model of Pseudomonas putida KT2440. It holds 4 reactions and 1 gene.

reaction | equation | compartment | EC | gene rule | PMID
MYO-INOSITOL-1-PHOSPHATE-SYNTHASE-RXN-GLC-6-P//1-L-MYO-INOSITOL-1-P.30. | beta-D-glucose 6-phosphate => 1D-myo-inositol 3-monophosphate | CCO-CYTOSOL | 5.5.1.4 | - | -
1D-myo-Inositol 3-phosphate phosphahydrolase | 1D-myo-inositol 3-monophosphate + H2O => myo-inositol + phosphate | CCO-CYTOSOL | 3.1.3.25 | PP_0838 | -
MYO-INOSITOL-1-PHOSPHATE-SYNTHASE-RXN-ALPHA-GLC-6-P//1-L-MYO-INOSITOL-1-P.36. | alpha-D-glucose 6-phosphate => 1D-myo-inositol 3-monophosphate | CCO-CYTOSOL | 5.5.1.4 | - | -
1D-myo-inositol-3-phosphate lyase (isomerizing) | D-glucopyranose 6-phosphate => 1D-myo-inositol 3-monophosphate | CCO-CYTOSOL | 5.5.1.4 | - | -